Model Exported from COBRA Toolbox (emilpaulitz/PCM): MetaCyc:sulfate activation for sulfonation
Organism: an organism or community that the file does not name
6 reactions and 6 genes.

reaction | equation | compartment | EC | gene rule | PMID
ATP sulfurylase | Adenosine 5-triphosphate + H+, proton + Sulfate + 5.67206 prot_G00658 -> Diphosphate, Pyrophosphate + Adenosine 5-phosphosulfate | chloroplast | 2.7.7.4 | ATBay_0_3G32170 | -
ATP:adenylylsulfate 3'-phosphotransferase | Adenosine 5-triphosphate + 3 H+, proton + Adenosine 5-phosphosulfate + 0.165483 prot_Q43295 -> Adenosine 5-diphosphate + 3'-Phosphoadenylyl sulfate | chloroplast | 2.7.1.25 | At2g14750 | -
ATP:adenylylsulfate 3'-phosphotransferase | Adenosine 5-triphosphate + 3 H+, proton + Adenosine 5-phosphosulfate + 0.17765 prot_O49196 -> Adenosine 5-diphosphate + 3'-Phosphoadenylyl sulfate | chloroplast | 2.7.1.25 | At4g39940 | -
ATP:adenylylsulfate 3'-phosphotransferase | Adenosine 5-triphosphate + 3 H+, proton + Adenosine 5-phosphosulfate + 0.18925 prot_Q84JF0 -> Adenosine 5-diphosphate + 3'-Phosphoadenylyl sulfate | chloroplast | 2.7.1.25 | At5g67520 | -
ATP sulfurylase | Adenosine 5-triphosphate + H+, proton + Sulfate + 5.73999 prot_G01196 -> Diphosphate, Pyrophosphate + Adenosine 5-phosphosulfate | chloroplast | 2.7.7.4 | ATBay_0_4G21750 | -
ATP sulfurylase | Adenosine 5-triphosphate + H+, proton + Sulfate + 5.76856 prot_G01560 -> Diphosphate, Pyrophosphate + Adenosine 5-phosphosulfate | chloroplast | 2.7.7.4 | ATBay_0_5G42820 | -